# Sulfur metabolism - Halorubrum sp. BOL3-1
KEGG pathway halb00920
Organism: Halorubrum sp. BOL3-1 (Prokaryotes > Archaea > Methanobacteriota > Halorubrum)
Derived from the reference map by orthology, which does not show that the pathway is active here.
Class: Metabolism > Energy metabolism

Sulfur is an essential element for life and the metabolism of organic sulfur compounds plays an important role in the global sulfur cycle. Sulfur occurs in various oxidation states ranging from +6 in sulfate to -2 in sulfide (H2S). Sulfate reduction can occur in both an energy consuming assimilatory pathway and an energy producing dissimilatory pathway. The assimilatory pathway, which is found in a wide range of organisms, produces reduced sulfur compounds for the biosynthesis of S-containing amino acids and does not lead to direct excretion of sulfide. In the dissimilatory pathway, which is restricted to obligatory anaerobic bacterial and archaeal lineages, sulfate (or sulfur) is the terminal electron acceptor of the respiratory chain producing large quantities of inorganic sulfide. Both pathways start from the activation of sulfate by reaction with ATP to form adenylyl sulfate (APS). In the assimilatory pathway APS is converted to 3'-phosphoadenylyl sulfate (PAPS) and then reduced to sulfite, and sulfite is further reduced to sulfide by the assimilatory sulfite reductase. In the dissimilatory pathway APS is directly reduced to sulfite, and sulfite is further reduced to sulfide by the dissimilatory sulfite reductase. The capacity for oxidation of sulfur is quite widespread among bacteria and archaea, comprising phototrophs and chemolithoautotrophs. The SOX (sulfur-oxidation) system is a well-known sulfur oxidation pathway and is found in both photosynthetic and non-photosynthetic sulfur-oxidizing bacteria. Green sulfur bacteria and purple sulfur bacteria carry out anoxygenic photosynthesis with reduced sulfur compounds such as sulfide and elemental sulfur, as well as thiosulfate (in some species with the SOX system), as the electron donor for photoautotrophic growth. In some chemolithoautotrophic sulfur oxidizers (such as Thiobacillus denitrificans), it has been suggested that dissimilatory sulfur reduction enzymes operate in the reverse direction, forming a sulfur oxidation pathway from sulfite to APS and then to sulfate.

Reactions:
* 3'-Phosphoadenylyl sulfate => Sulfite. Thioredoxin + 3'-Phosphoadenylyl sulfate <=> Thioredoxin disulfide + Sulfite + Adenosine 3',5'-bisphosphate (R02021, EC 1.8.4.8). Catalysed by phosphoadenosine phosphosulfate reductase: EKH57_04915.
* O-Acetyl-L-serine + Hydrogen sulfide => L-Cysteine. O-Acetyl-L-serine + Hydrogen sulfide <=> L-Cysteine + Acetate (R00897, EC 2.5.1.47). Catalysed by cysteine synthase: EKH57_03150.
* Thiosulfate => Tetrathionate. 2 Thiosulfate + Decylubiquinone <=> Tetrathionate + Decylubiquinol (R07177, EC 1.8.5.2). Catalysed by thiosulfate dehydrogenase (quinone) large subunit: EKH57_07005.
* 3'-Phosphoadenylyl sulfate => Adenylyl sulfate. 3'-Phosphoadenylyl sulfate + H2O <=> Adenylyl sulfate + Orthophosphate (R00508, EC 3.1.3.7). Catalysed by bifunctional oligoribonuclease and PAP phosphatase NrnA: EKH57_00115.
* Hydrogen sulfide => Polysulfide. n Hydrogen sulfide + n Quinone <=> Polysulfide + n Hydroquinone (R10152, EC 1.8.5.4). Catalysed by sulfide:quinone oxidoreductase: EKH57_16805, EKH57_16815.
* Thiosulfate => Sulfite. Thiosulfate + Cyanide ion <=> Sulfite + Thiocyanate (R01931, EC 2.8.1.1). Catalysed by thiosulfate/3-mercaptopyruvate sulfurtransferase: EKH57_16785, EKH57_01850.
* L-Homoserine => O-Succinyl-L-homoserine. Succinyl-CoA + L-Homoserine <=> CoA + O-Succinyl-L-homoserine (R01777, EC 2.3.1.46). Catalysed by homoserine O-acetyltransferase/O-succinyltransferase: metX (EKH57_12430).

Other genes on the map:
* EKH57_06420: aliphatic sulfonate ABC transporter substrate-binding protein [K15553]
* EKH57_14035: ABC transporter substrate-binding protein [K15553]
* EKH57_04140: nitrate ABC transporter substrate-binding protein [K15553]
* EKH57_06415: ABC transporter permease [K15554]
* EKH57_14040: ABC transporter permease [K15554]
* EKH57_04145: ABC transporter permease [K15554]
* EKH57_14045: ABC transporter ATP-binding protein [K15555; EC 7.6.2.14]
* EKH57_06410: ABC transporter ATP-binding protein [K15555; EC 7.6.2.14]
* EKH57_04150: ABC transporter ATP-binding protein [K15555; EC 7.6.2.14]
